Vitamin B6 metabolism in Moraxella catarrhalis RH4
Subsystem of 749219.3 (emmamglass/Bacterial_Pathogens_GENRE_Database), a genome-scale metabolic model of Moraxella catarrhalis RH4. It holds 15 reactions and 9 genes.
The model file names no subsystems; reactions are grouped by the subsystem or pathway that their identifiers have in BiGG, VMH, KEGG or MetaCyc, so a group may be only a fragment of its pathway.
Identifiers like mct:MCR_0701 are KEGG genes, often of other species, which seem to stand in for this genome's matching genes.

1. Pyridoxine:oxygen oxidoreductase (deaminating), EC 1.1.3.12, 1.4.3.5
   Pyridoxol + O2 → Pyridoxal + H2O2  (cytosol)
   Genes: mct:MCR_0701

2. Rxnbwi-11.D, EC 2.7.1.35
   ATP + Pyridoxal ⇌ ADP + Pyridoxal phosphate + H+  (cytosol)
   Genes: rsk:RSKD131_0231

3. R07456
   Pyridoxal phosphate + L-Glutamate → L-Glutamine + Glyceraldehyde3-phosphate + D-Ribulose5-phosphate  (cytosol)
   Genes: minf:MESINF_0478

4. Pyridoxamine:oxygen oxidoreductase (deaminating), EC 1.4.3.5
   PM + H2O + O2 → NH3 + H2O2 + Pyridoxal  (cytosol)
   Genes: mct:MCR_0701

5. NAD-dependent threonine 4-phosphate dehydrogenase, EC 1.1.1.262
   4-(Phosphonooxy)-threonine + NAD ⇌ 2-Amino-3-oxo-4-phosphonooxybutyrate + NADH + H+  (cytosol)
   Genes: mct:MCR_1033

6. rxn05116
   H+ + 2-Amino-3-oxo-4-phosphonooxybutyrate → 3-Amino-2-oxopropyl phosphate + CO2  (cytosol)
   Genes: mct:MCR_1033

7. pyridoxine 5'-phosphate synthase, EC 2.6.99.2
   3-Amino-2-oxopropyl phosphate + 1-deoxy-D-xylulose5-phosphate → 2 H2O + Phosphate + H+ + Pyridoxine phosphate  (cytosol)
   Genes: mct:MCR_1699 or dpr:Despr_1292

8. 1.4.3.5 (Plastidal)
   O2 + Pyridoxine phosphate → Pyridoxal phosphate + H2O2  (cytosol)
   Genes: mct:MCR_0701

9. 2.7.1.35 (Plastidal), EC 2.7.1.-
   ATP + Pyridoxol ⇌ ADP + H+ + Pyridoxine phosphate  (cytosol)
   Genes: rsk:RSKD131_0231

10. O-Phospho-4-hydroxy-L-threonine:2-oxoglutarate aminotransferase, EC 2.6.1.52
   4-(Phosphonooxy)-threonine + 2-Oxoglutarate ⇌ 2-Oxo-3-hydroxy-4-phosphobutanoate + L-Glutamate  (cytosol)
   Genes: mct:MCR_1203

11. 4-phospho-D-erythronate:NAD+ 2-oxidoreductase, EC 1.1.1.290
   4-Phosphoerythronate + NAD ⇌ 2-Oxo-3-hydroxy-4-phosphobutanoate + NADH + H+  (cytosol)
   Genes: mct:MCR_0409

12. 2.7.1.35 (Plastidal)
   ATP + PM ⇌ ADP + H+ + Pyridoxamine phosphate  (cytosol)
   Genes: rsk:RSKD131_0231

13. 1.4.3.5 (Plastidal)
   Pyridoxamine phosphate + H2O + O2 → NH3 + Pyridoxal phosphate + H2O2  (cytosol)
   Genes: mct:MCR_0701

14. O-Phospho-4-hydroxy-L-threonine phospho-lyase (adding water), EC 4.2.3.1
   H2O + 4-(Phosphonooxy)-threonine → 4-Hydroxy-L-threonine + Phosphate  (cytosol)
   Genes: mct:MCR_1894

15. D-erythrose 4-phosphate:NAD+ oxidoreductase, EC 1.2.1.72
   H2O + NAD + D-Erythrose4-phosphate ⇌ 4-Phosphoerythronate + NADH + 2 H+  (cytosol)

Genes: mct:MCR_0701, mct:MCR_1033, mct:MCR_1203, mct:MCR_1699, dpr:Despr_1292, rsk:RSKD131_0231, mct:MCR_1894, minf:MESINF_0478, mct:MCR_0409